Glutathione metabolism in Staphylococcus aureus M1170
Subsystem of AGORA2 Staphylococcus aureus M1170, a genome-scale metabolic model of Staphylococcus aureus M1170, version 2.01. It holds 6 reactions and 4 genes.

1. (5-Glutamyl)-peptide:amino-acid 5-glutamyltransferase, EC 2.3.2.2
   L-3-Cyanoalanine + L-glutamate + H+ ⇌ gamma-Glutamyl-beta-cyanoalanine + H2O  (cytosol)
   Genes: U5Y_RS09120
   MetaNetX MNXR74185

2. (5-Glutamyl)-peptide:amino-acid 5-glutamyltransferase, EC 2.3.2.2
   L-3-Cyanoalanine + L-glutamate + 2 H+ → gamma-Glutamyl-3-aminopropiononitrile + CO2 + H2O  (cytosol)
   Genes: U5Y_RS09120
   MetaNetX MNXR79647

3. Alanyl Aminopeptidase (Cys-Gly), EC 3.4.11.1, 3.4.11.2, 3.4.11.23, 3.4.13.-, 3.4.13.18
   L-cysteinylglycine + H2O → L-cysteine + Glycine  (cytosol)
   Genes: U5Y_RS04175 or U5Y_RS12195 or U5Y_RS15735
   Rhea 28786; KEGG R00899; MetaNetX MNXR95828

4. Gamma-Glutamylcysteine Synthetase, EC 6.3.2.2
   ATP + L-cysteine + L-glutamate → ADP + gamma-L-Glutamyl-L-cysteine + H+ + phosphate  (cytosol)
   Rhea 13288; KEGG R00894; MetaNetX MNXR100074

5. Glutathione Synthetase, EC 6.3.2.3
   ATP + gamma-L-Glutamyl-L-cysteine + Glycine → ADP + Reduced glutathione + H+ + phosphate  (cytosol)
   Rhea 13560; KEGG R00497; MetaNetX MNXR100450

6. Gamma-glutamyltransferase, EC 2.3.2.2
   L-cysteinylglycine + L-glutamate → Reduced glutathione + H2O  (cytosol)
   Genes: U5Y_RS09120
   MetaNetX MNXR31648

Genes: U5Y_RS09120, U5Y_RS04175, U5Y_RS12195, U5Y_RS15735